Glutathione metabolism in Hoylesella enoeca
Subsystem of 76123.5 (emmamglass/Bacterial_Pathogens_GENRE_Database), a genome-scale metabolic model of Hoylesella enoeca. It holds 3 reactions and 6 genes.
The model file names no subsystems; reactions are grouped by the subsystem or pathway that their identifiers have in BiGG, VMH, KEGG or MetaCyc, so a group may be only a fragment of its pathway.
Gene identifiers with a prefix, such as cmr:Cycma_4623, appear to be sequence matches in KEGG and can belong to other species.

1. GLUTATHIONE PEROXIDASE 6 (rxn33349_c), EC 1.11.1.9
   H2O2 + 2 GSH => 2 H2O + Oxidized glutathione  (cytosol)
   Genes: cmr:Cycma_4623 or peo:AS203_04490

2. Cytosol Aminopeptidase (rxn31689_c), EC 3.4.11.1, 3.4.11.2, 3.4.11.23
   R-S-Cysteinylglycine + H2O <=> R-S-Alanine + Glycine  (cytosol)
   Genes: peo:AS203_04260 or peo:AS203_08595 or tid:Thein_1728 or peo:AS203_10300

3. L-cysteinylglycine dipeptidase (rxn32991_c), EC 3.4.11.1, 3.4.11.2, 3.4.11.23
   Cys-Gly + H2O <=> Glycine + L-Cysteine  (cytosol)
   Genes: peo:AS203_04260 or peo:AS203_08595 or tid:Thein_1728 or peo:AS203_10300